AGORA2 Acinetobacter baumannii Ab11111: Naphthalene degradation
Organism: Acinetobacter baumannii Ab11111
4 reactions and 2 genes.

- 4-Hydroxymethylsalicylate + 2 proton + Nicotinamide adenine dinucleotide - reduced + O2 -> 4-Hydroxymethylcatechol + Carbon dioxide + Water + Nicotinamide adenine dinucleotide in the cytosol. salicylate,NADH:oxygen oxidoreductase (EC 1.14.13.1), encoded by W9G_RS05265.
- 2 proton + m-Cresotic acid + Nicotinamide adenine dinucleotide - reduced + O2 -> 4-Methylcatechol + Carbon dioxide + Water + Nicotinamide adenine dinucleotide in the cytosol. salicylate,NADH:oxygen oxidoreductase (EC 1.14.13.1), encoded by W9G_RS05265.
- Naphthyl-2-methyl-succinic acid + Succinyl-CoA <-> Naphthyl-2-methyl-succinyl-CoA + Succinate in the cytosol. Acetyl-CoA:acetoacetyl-CoA transferase, alpha subunit (EC 2.8.3.8) (EC 2.8.3.-), encoded by W9G_RS14305 and unknown gene.
- 3-Methylsalicylate + 2 proton + Nicotinamide adenine dinucleotide - reduced + O2 -> 3-Methylcatechol + Carbon dioxide + Water + Nicotinamide adenine dinucleotide in the cytosol. salicylate,NADH:oxygen oxidoreductase (EC 1.14.13.1), encoded by W9G_RS05265.

Genes: W9G_RS05265, W9G_RS14305